One subsystem of iCyc792 (Fxe/biomodels), a genome-scale metabolic model of an organism or community that the file does not name: 19 reactions and 23 genes.
The model file names no subsystems; reactions are grouped by the subsystem or pathway that their identifiers have in BiGG, VMH, KEGG or MetaCyc, so a group may be only a fragment of its pathway.

reaction | equation | compartment | EC | gene rule | PMID
L-Alanine:tRNA(Ala) ligase (AMP-forming) | L-Alanine + ATP + tRNA(Ala) -> PPi + AMP + L-Alanyl-tRNA | cytosol | 6.1.1.7 | PCC7424_0898 | -
L-Asparagine:tRNA(Asn) ligase (AMP-forming) | ATP + L-Asparagine + tRNA(Asn) -> PPi + AMP + Asn-tRNA(Asn) | cytosol | 6.1.1.22 | PCC7424_2654 | -
Asp-tRNA(Asn):L-glutamine amido-ligase (ADP-forming) | L-Glutamate + H+ + ADP + Phosphate + Asn-tRNA(Asn) <-> H2O + ATP + L-Glutamine + Asp-tRNA(Asn) | cytosol | 6.3.5.6 | PCC7424_3567 and PCC7424_3997 and PCC7424_4217 | -
L-Aspartate:tRNA(Asp) ligase (AMP-forming) | L-Aspartate + ATP + tRNA(Asp) -> PPi + AMP + L-Aspartyl-tRNA(Asp) | cytosol | 6.1.1.12 | PCC7424_3043 | -
L-Arginine:tRNA(Arg) ligase (AMP-forming) | ATP + L-Arginine + tRNA(Arg) -> PPi + AMP + L-Arginyl-tRNA | cytosol | 6.1.1.19 | PCC7424_3238 | -
L-Proline:tRNA(Pro) ligase (AMP-forming) | ATP + L-Proline + tRNA(Pro) -> PPi + AMP + L-Prolyl-tRNA(Pro) | cytosol | 6.1.1.15 | PCC7424_1529 | -
L-Cysteine:tRNA(Cys) ligase (AMP-forming) | ATP + L-Cysteine + tRNA(Cys) -> PPi + AMP + L-Cysteinyl-tRNA(Cys) | cytosol | 6.1.1.16 | PCC7424_2722 | -
L-Methionine:tRNAMet ligase (AMP-forming) | ATP + L-Methionine + tRNA(Met) -> PPi + AMP + L-Methionyl-tRNA | cytosol | 6.1.1.10 | PCC7424_0095 | -
L-Glutamate:tRNA(Gln) ligase (AMP-forming) | L-Glutamate + ATP + tRNA(Gln) -> PPi + AMP + Glu-tRNA(Gln) | cytosol | 6.1.1.17 | PCC7424_4302 | -
Glycine:tRNA(Gly) ligase (AMP-forming) | ATP + Glycine + tRNA(Gly) -> PPi + AMP + Glycyl-tRNA(Gly) | cytosol | 6.1.1.14 | PCC7424_3659 and PCC7424_4816 | -
L-Serine:tRNA(Ser) ligase (AMP-forming) | ATP + L-Serine + tRNA(Ser) -> PPi + AMP + L-Seryl-tRNA(Ser) | cytosol | 6.1.1.11 | PCC7424_1828 | -
L-Threonine:tRNA(Thr) ligase (AMP-forming) | ATP + L-Threonine + tRNA(Thr) -> PPi + AMP + L-Threonyl-tRNA(Thr) | cytosol | 6.1.1.3 | PCC7424_1383 | -
L-Histidine:tRNA(His) ligase (AMP-forming) | H+ + ATP + L-Histidine + tRNA(His) -> PPi + AMP + L-Histidyl-tRNA(His) | cytosol | 6.1.1.21 | PCC7424_5012 | -
L-Tyrosine:tRNA(Tyr) ligase (AMP-forming) | ATP + L-Tyrosine + tRNA(Tyr) -> PPi + AMP + L-Tyrosyl-tRNA(Tyr) | cytosol | 6.1.1.1 | PCC7424_1292 | -
L-Phenylalanine:tRNA(Ala) ligase (AMP-forming) | H+ + ATP + L-Phenylalanine + tRNA(Phe) -> PPi + AMP + L-Phenylalanyl-tRNA(Phe) | cytosol | 6.1.1.20 | PCC7424_4662 and PCC7424_4756 | -
L-Tryptophan -tRNA(Trp) ligase (AMP-forming) | ATP + L-Tryptophan + tRNA(Trp) -> PPi + AMP + L-Tryptophanyl-tRNA(Trp) | cytosol | 6.1.1.2 | PCC7424_0351 | -
L-Isoleucine:tRNA(Ile) ligase (AMP-forming) | ATP + L-Isoleucine + tRNA(Ile) -> PPi + AMP + L-Isoleucyl-tRNA(Ile) | cytosol | 6.1.1.5 | PCC7424_5054 | -
L-Leucine:tRNA(Leu) ligase (AMP-forming) | ATP + L-Leucine + tRNA(Leu) -> PPi + AMP + L-Leucyl-tRNA | cytosol | 6.1.1.4 | PCC7424_1860 | -
L-Valine:tRNAVal ligase (AMP-forming) | ATP + L-Valine + tRNA(Val) -> PPi + AMP + L-Valyl-tRNA(Val) | cytosol | 6.1.1.9 | PCC7424_4227 | -

Subsystem: Aminoacyl-tRNA biosynthesis